One subsystem of iVcul (maureencarey/paradigm), a genome-scale metabolic model of an organism or community that the file does not name: 8 reactions.
The model file names no subsystems; reactions are grouped by the subsystem or pathway that their identifiers have in BiGG, VMH, KEGG or MetaCyc, so a group may be only a fragment of its pathway.

- NADP+ + D-Serine → 2-Aminomalonate semialdehyde + H+ + NADPH in the cytoplasm. D-serine dehydrogenase, no gene assigned.
- 3-Phospho-D-glycerate + NAD+ → 3-Phosphohydroxypyruvate + H+ + NADH in the cytoplasm. Phosphoglycerate dehydrogenase (EC 1.1.1.95), no gene assigned.
- 3-Phosphohydroxypyruvate + L-Glutamate → 2-Oxoglutarate + O-Phospho-L-serine in the cytoplasm. Phosphoserine transaminase (EC 2.6.1.52), no gene assigned.
- H2O + O-Phospho-L-serine → Phosphate + L-Serine in the cytoplasm. Phosphoserine phosphatase (L-serine) (EC 3.1.3.3), no gene assigned.
- L-Serine + 5,6,7,8-Tetrahydrofolate → Glycine + H2O + 5,10-Methylenetetrahydrofolate in the cytoplasm. Glycine hydroxymethyltransferase, reversible (EC 2.1.2.1), no gene assigned.
- Acetyl-CoA + Glycine → L-2-Amino-3-oxobutanoate + CoA in the cytoplasm. Glycine C-acetyltransferase (EC 2.3.1.37, 2.3.1.29), no gene assigned.
- NADP+ + L-Serine → 2-Aminomalonate semialdehyde + H+ + NADPH in the cytoplasm. L-serine dehydrogenase (EC 1.1.1.276), no gene assigned.
- L-Aspartate 4-semialdehyde + H+ + NADH → L-Homoserine + NAD+ in the cytoplasm. Homoserine dehydrogenase  NADH   irreversible (EC 1.1.1.3), no gene assigned.

Subsystem: Glycine and Serine Metabolism